output_orthofinder_from_HS (PaulineGHG/aucomana): adenosylcobalamin salvage from cobalamin
Organism: an organism or community that the file does not name
3 reactions and 3 genes.

1. ethanolamine utilization cobalamin adenosyltransferase (COBALADENOSYLTRANS-RXN)
   cob(I)alamin-[corrinoid adenosyltranferase] + ATP -> adenosylcob(III)alamin-[corrinoid adenosyltranferase] + triphosphate  (cytosol)
   Genes: (EC042_0748 and EC042_1395) or (EC042_2658)

2. ethanolamine utilization cobalamin adenosyltransferase (RXN-19366)
   adenosylcob(III)alamin-[corrinoid adenosyltranferase] -> adenosylcobalamin + a  (cytosol)
   Genes: (EC042_0748 and EC042_1395) or (EC042_2658)

3. ethanolamine utilization cobalamin adenosyltransferase (RXN-19340)
   cob(II)alamin + a -> cob(II)alamin-[corrinoid adenosyltranferase]  (cytosol)
   Genes: (EC042_0748 and EC042_1395) or (EC042_2658)